Galactose metabolism in Lactiplantibacillus plantarum
Subsystem of Lactobacillus plantarum strain Nizo2256 (Tjmoutinho/Lactobacillus), a genome-scale metabolic model of Lactiplantibacillus plantarum. It holds 14 reactions and 17 genes.
The model file names no subsystems; reactions are grouped by the subsystem or pathway that their identifiers have in BiGG, VMH, KEGG or MetaCyc, so a group may be only a fragment of its pathway.

- UTP + D-Tagatose 6-phosphate <-> UDP + H+ + D-Tagatose 1,6-biphosphate in the cytosol. UTP:D-Tagatose 6-phosphate 1-phosphotransferase (EC 2.7.1.11), encoded by 1590_._227_._peg_._2241 or 1590_._227_._peg_._2594.
- CTP + D-Tagatose 6-phosphate <-> H+ + CDP + D-Tagatose 1,6-biphosphate in the cytosol. CTP:D-Tagatose 6-phosphate 1-phosphotransferase (EC 2.7.1.11), encoded by 1590_._227_._peg_._2241 or 1590_._227_._peg_._2594.
- ATP + D-Tagatose 6-phosphate <-> ADP + H+ + D-Tagatose 1,6-biphosphate in the cytosol. ATP:D-tagatose-6-phosphate 1-phosphotransferase (EC 2.7.1.11, 2.7.1.144, 2.7.1.56), encoded by 1590_._227_._peg_._1984 or 1590_._227_._peg_._412 or (1590_._227_._peg_._2241 or 1590_._227_._peg_._2594) or 1590_._227_._peg_._847.
- ITP + D-Tagatose 6-phosphate <-> H+ + IDP + D-Tagatose 1,6-biphosphate in the cytosol. ITP:D-Tagatose 6-phosphate 1-phosphotransferase (EC 2.7.1.11), encoded by 1590_._227_._peg_._2241 or 1590_._227_._peg_._2594.
- UDP-glucose <-> UDP-galactose in the cytosol. UDPglucose 4-epimerase (EC 5.1.3.2), encoded by 1590_._227_._peg_._2283 or 1590_._227_._peg_._79 or 1590_._227_._peg_._848.
- UDP-galactose <-> UDP-D-galacto-1,4-furanose in the cytosol. UDP-D-galactopyranose furanomutase (EC 5.4.99.9), encoded by 1590_._227_._peg_._2183.
- UTP + D-Galactose 1-phosphate <-> PPi + UDP-galactose in the cytosol. UTP:alpha-D-galactose-1-phosphate uridylyltransferase (EC 2.7.7.10), encoded by 1590_._227_._peg_._1675 or 1590_._227_._peg_._849.
- H2O + Stachyose -> Galactose + Melitose in the cytosol. a-galactosidase (stachyose) (EC 3.2.1.22), encoded by 1590_._227_._peg_._1828 or 1590_._227_._peg_._844.
- H2O + Melibiose <-> D-Glucose + Galactose in the cytosol. melibiose galactohydrolase (EC 3.2.1.22), encoded by 1590_._227_._peg_._1828 or 1590_._227_._peg_._844.
- ATP + Galactose <-> ADP + H+ + D-Galactose 1-phosphate in the cytosol. ATP:D-galactose 1-phosphotransferase (EC 2.7.1.6), encoded by 1590_._227_._peg_._847.
- H2O + Melitose -> Sucrose + Galactose in the cytosol. Raffinose galactohydrolase (EC 3.2.1.22), encoded by 1590_._227_._peg_._1828 or 1590_._227_._peg_._844.
- H2O + Sucrose -> D-Glucose + D-Fructose in the cytosol. sucrose glucohydrolase (EC 3.2.1.10, 3.2.1.20, 3.2.1.48), encoded by 1590_._227_._peg_._1832 or 1590_._227_._peg_._1835 or 1590_._227_._peg_._2894.
- 2-Dehydro-3-deoxy-D-galactonate 6-phosphate <-> Pyruvate + Glyceraldehyde3-phosphate in the cytosol. 2-dehydro-3-deoxy-D-galactonate-6-phosphate D-glyceraldehyde-3-phosphate-lyase (pyruvate-forming) (EC 4.1.2.21, 4.1.2.55), encoded by 1590_._227_._peg_._1818.
- H2O + Manninotriose -> Galactose + Melibiose in the cytosol. rxn03838 (EC 3.2.1.22), encoded by 1590_._227_._peg_._1828 or 1590_._227_._peg_._844.